Benzoate degradation in Staphylococcus lugdunensis
Subsystem of 28035.8 (emmamglass/ProbioticsAndWomensHealth), a genome-scale metabolic model of Staphylococcus lugdunensis. It holds 9 reactions and 9 genes.
The model file names no subsystems; reactions are grouped by the subsystem or pathway that their identifiers have in BiGG, VMH, KEGG or MetaCyc, so a group may be only a fragment of its pathway.
Gene identifiers with a prefix, such as slg:SLGD_01709, appear to be sequence matches in KEGG and can belong to other species.

1. 2,3-dihydroxybenzenesulfonate 2,3-dioxygenase, EC 1.13.11.2
   3-Sulfocatechol + H2O + O2 => 2-Hydroxymuconate + 2 H+ + Sulfite  (cytosol)
   Genes: slg:SLGD_01709 or slg:SLGD_00480

2. 4-oxalocrotonate tautomerase, EC 5.3.2.-, 5.3.2.6
   2-Hydroxymuconate <=> 4-Oxalocrotonate  (cytosol)
   Genes: sln:SLUG_15360

3. benzoate 1,2-dioxygenase, EC 1.14.12.10
   NADH + O2 + H+ + Benzoate => cis-1,2-dihydroxybenzoate + NAD  (cytosol)
   Genes: msr:AU15_22125

4. rxn03898, EC 1.14.12.10
   NADPH + O2 + H+ + Benzoate => NADP + cis-1,2-dihydroxybenzoate  (cytosol)
   Genes: msr:AU15_22125

5. 2-Hydroxy-4-oxobutane-1,2,4-tricarboxylate 2,3-hydro-lyase, EC 4.2.1.83
   4-Carboxy-4-hydroxy-2-oxoadipate <=> 4-Oxalomesaconate + H2O  (cytosol)
   Genes: sacs:SUSAZ_05460

6. 2,3-Dihydroxybenzoate carboxy-lyase, EC 4.1.1.46
   2,3-Dihydroxybenzoate + H+ => CO2 + Catechol  (cytosol)
   Genes: npn:JI59_21770

7. Catechol:oxygen 2,3-oxidoreductase(decyclizing), EC 1.13.11.2
   Catechol + O2 => 2-Hydroxymuconic semialdehyde + H+  (cytosol)
   Genes: slg:SLGD_01709 or slg:SLGD_00480

8. 4-Carboxymuconolactone carboxy-lyase, EC 4.1.1.44
   4-Carboxymuconolactone + H+ => CO2 + 3-oxoadipate-enol-lactone  (cytosol)
   Genes: arf:AR1Y2_2158

9. 4-Carboxymethylbut-3-en-4-olide enol-lactonohydrolase, EC 3.1.1.24
   3-oxoadipate-enol-lactone + H2O <=> 3-Oxoadipate + H+  (cytosol)
   Genes: pll:I858_003645 or sscu:CEP64_11260